Cardiolipin Biosynthesis CL(i-13:0/18:2(9Z,11Z)/i-15:0/i-17:0) (SMP0055111, PW056019)

Organism: Homo sapiens
Category: Disease

Description:
Cardiolipin (CL) is an important component of the inner mitochondrial membrane where it constitutes about 20% of the total lipid composition. It is essential for the optimal function of numerous enzymes that are involved in mitochondrial energy metabolism. (Wikipedia) Cardiolipin biosynthesis occurs mainly in the mitochondria, but there also exists an alternative synthesis route for CDP-diacylglycerol that takes place in the endoplasmic reticulum. This second route may supplement this pathway. All membrane-localized enzymes are coloured dark green in the image. First, dihydroxyacetone phosphate (or glycerone phosphate) from glycolysis is used by the cytosolic enzyme glycerol-3-phosphate dehydrogenase [NAD(+)] to synthesize sn-glycerol 3-phosphate. Second, the mitochondrial outer membrane enzyme glycerol-3-phosphate acyltransferase esterifies an acyl-group to the sn-1 position of sn-glycerol 3-phosphate to form 1-acyl-sn-glycerol 3-phosphate (lysophosphatidic acid or LPA). Third, the enzyme 1-acyl-sn-glycerol-3-phosphate acyltransferase converts LPA into phosphatidic acid (PA or 1,2-diacyl-sn-glycerol 3-phosphate) by esterifying an acyl-group to the sn-2 position of the glycerol backbone. PA is then transferred to the inner mitochondrial membrane to continue cardiolipin synthesis. Fourth, magnesium-dependent phosphatidate cytidylyltransferase catalyzes the conversion of PA into CDP-diacylglycerol. Fifth, CDP-diacylglycerol--glycerol-3-phosphate 3-phosphatidyltransferase synthesizes phosphatidylglycerophosphate (PGP). Sixth, phosphatidylglycerophosphatase and protein-tyrosine phosphatase dephosphorylates PGP to form phosphatidylglycerol (PG). Last, cardiolipin synthase catalyzes the synthesis of cardiolipin by transferring a phosphatidyl group from a second CDP-diacylglycerol to PG. It requires a divalent metal cation cofactor. Newly synthesized cardiolipins undergo remodeling, a process carried out by the enzyme tafazzin. A mutated tafazzin gene disrupts this post-synthetic remodeling and causes Barth syndrome (BTHS), an X-linked human disease (PMID: 16973164). BTHS patients seem to lack acyl specificity and consequently, many potential cardiolipin species can exist (PMID: 16226238).

Proteins:
Phosphatidate cytidylyltransferase 2 (CDS2, O95674); Cardiolipin synthase (CRLS1, Q9UJA2); CDP-diacylglycerol--glycerol-3-phosphate 3-phosphatidyltransferase, mitochondrial (PGS1, Q32NB8); Glycerol-3-phosphate acyltransferase 1, mitochondrial (GPAM, Q9HCL2); Glycerol-3-phosphate dehydrogenase [NAD(+)], cytoplasmic (GPD1, P21695); Phosphatidylglycerophosphatase and protein-tyrosine phosphatase 1 (PTPMT1, Q8WUK0); 1-acyl-sn-glycerol-3-phosphate acyltransferase epsilon (AGPAT5, Q9NUQ2)

Metabolites:
(9Z,11Z)-Octadecadienoyl-CoA; CDP-DG(i-13:0/18:2(9Z,11Z)); CDP-DG(i-15:0/i-17:0); CL(i-13:0/18:2(9Z,11Z)/i-15:0/i-17:0); Coenzyme A; Cytidine monophosphate; Cytidine triphosphate; Dihydroxyacetone phosphate; Glycerol 3-phosphate; Hydrogen Ion; Isotridecanoyl-CoA; LPA(i-13:0/0:0); NAD; NADH; PA(i-13:0/18:2(9Z,11Z)); PG(i-13:0/18:2(9Z,11Z)); PGP(i-13:0/18:2(9Z,11Z)); Phosphate; Pyrophosphate; Water

Steps:
1. NADH + Dihydroxyacetone phosphate + Hydrogen Ion => NAD + Glycerol 3-phosphate; enzyme: Glycerol-3-phosphate dehydrogenase [NAD(+)], cytoplasmic (GPD1)
2. Isotridecanoyl-CoA + Glycerol 3-phosphate => Coenzyme A + LPA(i-13:0/0:0); enzyme: Glycerol-3-phosphate acyltransferase 1, mitochondrial (GPAM)
3. LPA(i-13:0/0:0) + (9Z,11Z)-Octadecadienoyl-CoA => PA(i-13:0/18:2(9Z,11Z)) + Coenzyme A; enzyme: 1-acyl-sn-glycerol-3-phosphate acyltransferase epsilon (AGPAT5)
4. PA(i-13:0/18:2(9Z,11Z)) + Cytidine triphosphate => CDP-DG(i-13:0/18:2(9Z,11Z)) + Pyrophosphate; enzyme: Phosphatidate cytidylyltransferase 2 (CDS2); EC 2.7.7.41
5. CDP-DG(i-13:0/18:2(9Z,11Z)) + Glycerol 3-phosphate => Cytidine monophosphate + PGP(i-13:0/18:2(9Z,11Z)); enzyme: CDP-diacylglycerol--glycerol-3-phosphate 3-phosphatidyltransferase, mitochondrial (PGS1); EC 2.7.8.5
6. Water + PGP(i-13:0/18:2(9Z,11Z)) => PG(i-13:0/18:2(9Z,11Z)) + Phosphate; enzyme: Phosphatidylglycerophosphatase and protein-tyrosine phosphatase 1 (PTPMT1)
7. CDP-DG(i-15:0/i-17:0) + PG(i-13:0/18:2(9Z,11Z)) => Cytidine monophosphate + CL(i-13:0/18:2(9Z,11Z)/i-15:0/i-17:0); enzyme: Cardiolipin synthase (CRLS1)

Linked pathways:
Glycolysis via Dihydroxyacetone phosphate

References:
PMID 16678169, PMID 21173190, PMID 22409430, PMID 18238778, PMID 16460752, PMID 24549054, PMID 7772607, PMID 14702039, PMID 17974005